# Metabolic pathways - Zymomonas mobilis subsp. mobilis CP4 = NRRL B-14023 (part 1 of 5)
KEGG pathway zmc01100
Organism: Zymomonas mobilis subsp. mobilis CP4 = NRRL B-14023 (Prokaryotes > Bacteria > Alphaproteobacteria > Zymomonas)
Projected from a reference pathway through KEGG orthologs, so not all of it need apply to this organism.
Class: Pathway map

Fatty acid biosynthesis, elongation (module M00083, complete in this genome)
(1) Acetyl-[acyl-carrier protein] + Malonyl-[acyl-carrier protein] <=> Acetoacetyl-[acp]. Acetyl-[acyl-carrier protein] + Malonyl-[acyl-carrier protein] <=> Acetoacetyl-[acp] + CO2 + Acyl-carrier protein (R04355, EC 2.3.1.179). Catalysed by 3-oxoacyl-[acyl-carrier-protein] synthase II: fabF (A265_00062).
(2) Acetoacetyl-[acp] <=> (3R)-3-Hydroxybutanoyl-[acyl-carrier protein]. (3R)-3-Hydroxybutanoyl-[acyl-carrier protein] + NADP+ <=> Acetoacetyl-[acp] + NADPH + H+ (R04533, EC 1.1.1.100). Catalysed by 3-oxoacyl-[acyl-carrier protein] reductase: A265_00112, A265_00501.
(3) (3R)-3-Hydroxybutanoyl-[acyl-carrier protein] <=> But-2-enoyl-[acyl-carrier protein]. (3R)-3-Hydroxybutanoyl-[acyl-carrier protein] <=> But-2-enoyl-[acyl-carrier protein] + H2O (R04428, EC 4.2.1.59). Catalysed by 3-hydroxyacyl-[acyl-carrier-protein] dehydratase: fabZ (A265_00185).
(4) But-2-enoyl-[acyl-carrier protein] <=> Butyryl-[acp]. Butyryl-[acp] + NAD+ <=> But-2-enoyl-[acyl-carrier protein] + NADH + H+ (R04429, EC 1.3.1.9). Catalysed by enoyl-[acyl-carrier protein] reductase I: fabI (A265_01469); enoyl-[acyl-carrier protein] reductase II: A265_01508. Alternatively: Butyryl-[acp] + NADP+ <=> But-2-enoyl-[acyl-carrier protein] + NADPH + H+ (R04430, EC 1.3.1.10). Catalysed by enoyl-[acyl-carrier protein] reductase I: fabI.
(5) Butyryl-[acp] + Malonyl-[acyl-carrier protein] <=> 3-Oxohexanoyl-[acp]. Butyryl-[acp] + Malonyl-[acyl-carrier protein] <=> 3-Oxohexanoyl-[acp] + CO2 + Acyl-carrier protein (R04952, EC 2.3.1.179). Catalysed by 3-oxoacyl-[acyl-carrier-protein] synthase II: fabF.
(6) 3-Oxohexanoyl-[acp] <=> (3R)-3-Hydroxyhexanoyl-[acyl-carrier protein]. (3R)-3-Hydroxyhexanoyl-[acyl-carrier protein] + NADP+ <=> 3-Oxohexanoyl-[acp] + NADPH + H+ (R04953, EC 1.1.1.100). Catalysed by 3-oxoacyl-[acyl-carrier protein] reductase: A265_00112, A265_00501.
(7) (3R)-3-Hydroxyhexanoyl-[acyl-carrier protein] <=> trans-Hex-2-enoyl-[acp]. (3R)-3-Hydroxyhexanoyl-[acyl-carrier protein] <=> trans-Hex-2-enoyl-[acp] + H2O (R04954, EC 4.2.1.59). Catalysed by 3-hydroxyacyl-[acyl-carrier-protein] dehydratase: fabZ.
(8) trans-Hex-2-enoyl-[acp] <=> Hexanoyl-[acp]. Hexanoyl-[acp] + NAD+ <=> trans-Hex-2-enoyl-[acp] + NADH + H+ (R04955, EC 1.3.1.9). Catalysed by enoyl-[acyl-carrier protein] reductase I: fabI; enoyl-[acyl-carrier protein] reductase II: A265_01508. Alternatively: Hexanoyl-[acp] + NADP+ <=> trans-Hex-2-enoyl-[acp] + NADPH + H+ (R04956, EC 1.3.1.10). Catalysed by enoyl-[acyl-carrier protein] reductase I: fabI.
(9) Hexanoyl-[acp] + Malonyl-[acyl-carrier protein] <=> 3-Oxooctanoyl-[acp]. Hexanoyl-[acp] + Malonyl-[acyl-carrier protein] <=> 3-Oxooctanoyl-[acp] + CO2 + Acyl-carrier protein (R04957, EC 2.3.1.179). Catalysed by 3-oxoacyl-[acyl-carrier-protein] synthase II: fabF.
(10) 3-Oxooctanoyl-[acp] <=> (3R)-3-Hydroxyoctanoyl-[acyl-carrier protein]. (3R)-3-Hydroxyoctanoyl-[acyl-carrier protein] + NADP+ <=> 3-Oxooctanoyl-[acp] + NADPH + H+ (R04536, EC 1.1.1.100). Catalysed by 3-oxoacyl-[acyl-carrier protein] reductase: A265_00112, A265_00501.
(11) (3R)-3-Hydroxyoctanoyl-[acyl-carrier protein] <=> trans-Oct-2-enoyl-[acp]. (3R)-3-Hydroxyoctanoyl-[acyl-carrier protein] <=> trans-Oct-2-enoyl-[acp] + H2O (R04537, EC 4.2.1.59). Catalysed by 3-hydroxyacyl-[acyl-carrier-protein] dehydratase: fabZ.
(12) trans-Oct-2-enoyl-[acp] <=> Octanoyl-[acp]. Octanoyl-[acp] + NAD+ <=> trans-Oct-2-enoyl-[acp] + NADH + H+ (R04958, EC 1.3.1.9). Catalysed by enoyl-[acyl-carrier protein] reductase I: fabI; enoyl-[acyl-carrier protein] reductase II: A265_01508. Alternatively: Octanoyl-[acp] + NADP+ <=> trans-Oct-2-enoyl-[acp] + NADPH + H+ (R04959, EC 1.3.1.10). Catalysed by enoyl-[acyl-carrier protein] reductase I: fabI.
(13) Octanoyl-[acp] + Malonyl-[acyl-carrier protein] <=> 3-Oxodecanoyl-[acp]. Octanoyl-[acp] + Malonyl-[acyl-carrier protein] <=> 3-Oxodecanoyl-[acp] + CO2 + Acyl-carrier protein (R04960, EC 2.3.1.179). Catalysed by 3-oxoacyl-[acyl-carrier-protein] synthase II: fabF.
(14) 3-Oxodecanoyl-[acp] <=> (3R)-3-Hydroxydecanoyl-[acyl-carrier protein]. (3R)-3-Hydroxydecanoyl-[acyl-carrier protein] + NADP+ <=> 3-Oxodecanoyl-[acp] + NADPH (R04534, EC 1.1.1.100). Catalysed by 3-oxoacyl-[acyl-carrier protein] reductase: A265_00112, A265_00501.
(15) (3R)-3-Hydroxydecanoyl-[acyl-carrier protein] <=> trans-Dec-2-enoyl-[acp]. (3R)-3-Hydroxydecanoyl-[acyl-carrier protein] <=> trans-Dec-2-enoyl-[acp] + H2O (R04535, EC 4.2.1.59). Catalysed by 3-hydroxyacyl-[acyl-carrier-protein] dehydratase: fabZ.
(16) trans-Dec-2-enoyl-[acp] <=> Decanoyl-[acp]. Decanoyl-[acp] + NAD+ <=> trans-Dec-2-enoyl-[acp] + NADH + H+ (R04961, EC 1.3.1.9). Catalysed by enoyl-[acyl-carrier protein] reductase I: fabI; enoyl-[acyl-carrier protein] reductase II: A265_01508. Alternatively: Decanoyl-[acp] + NADP+ <=> trans-Dec-2-enoyl-[acp] + NADPH + H+ (R04962, EC 1.3.1.10). Catalysed by enoyl-[acyl-carrier protein] reductase I: fabI.
(17) Decanoyl-[acp] + Malonyl-[acyl-carrier protein] <=> 3-Oxododecanoyl-[acp]. Decanoyl-[acp] + Malonyl-[acyl-carrier protein] <=> 3-Oxododecanoyl-[acp] + CO2 + Acyl-carrier protein (R04963, EC 2.3.1.179). Catalysed by 3-oxoacyl-[acyl-carrier-protein] synthase II: fabF.
(18) 3-Oxododecanoyl-[acp] <=> (3R)-3-Hydroxydodecanoyl-[acyl-carrier protein]. (3R)-3-Hydroxydodecanoyl-[acyl-carrier protein] + NADP+ <=> 3-Oxododecanoyl-[acp] + NADPH + H+ (R04964, EC 1.1.1.100). Catalysed by 3-oxoacyl-[acyl-carrier protein] reductase: A265_00112, A265_00501.
(19) (3R)-3-Hydroxydodecanoyl-[acyl-carrier protein] <=> trans-Dodec-2-enoyl-[acp]. (3R)-3-Hydroxydodecanoyl-[acyl-carrier protein] <=> trans-Dodec-2-enoyl-[acp] + H2O (R04965, EC 4.2.1.59). Catalysed by 3-hydroxyacyl-[acyl-carrier-protein] dehydratase: fabZ.
(20) trans-Dodec-2-enoyl-[acp] <=> Dodecanoyl-[acyl-carrier protein]. Dodecanoyl-[acyl-carrier protein] + NAD+ <=> trans-Dodec-2-enoyl-[acp] + NADH + H+ (R04724, EC 1.3.1.9). Catalysed by enoyl-[acyl-carrier protein] reductase I: fabI; enoyl-[acyl-carrier protein] reductase II: A265_01508. Alternatively: Dodecanoyl-[acyl-carrier protein] + NADP+ <=> trans-Dodec-2-enoyl-[acp] + NADPH + H+ (R04725, EC 1.3.1.10). Catalysed by enoyl-[acyl-carrier protein] reductase I: fabI.
(21) Dodecanoyl-[acyl-carrier protein] + Malonyl-[acyl-carrier protein] <=> 3-Oxotetradecanoyl-[acp]. Dodecanoyl-[acyl-carrier protein] + Malonyl-[acyl-carrier protein] <=> 3-Oxotetradecanoyl-[acp] + CO2 + Acyl-carrier protein (R04726, EC 2.3.1.179). Catalysed by 3-oxoacyl-[acyl-carrier-protein] synthase II: fabF.
(22) 3-Oxotetradecanoyl-[acp] <=> (3R)-3-Hydroxytetradecanoyl-[acyl-carrier protein]. (3R)-3-Hydroxytetradecanoyl-[acyl-carrier protein] + NADP+ <=> 3-Oxotetradecanoyl-[acp] + NADPH + H+ (R04566, EC 1.1.1.100). Catalysed by 3-oxoacyl-[acyl-carrier protein] reductase: A265_00112, A265_00501.
(23) (3R)-3-Hydroxytetradecanoyl-[acyl-carrier protein] <=> trans-Tetradec-2-enoyl-[acp]. (3R)-3-Hydroxytetradecanoyl-[acyl-carrier protein] <=> trans-Tetradec-2-enoyl-[acp] + H2O (R04568, EC 4.2.1.59). Catalysed by 3-hydroxyacyl-[acyl-carrier-protein] dehydratase: fabZ.
(24) trans-Tetradec-2-enoyl-[acp] <=> Tetradecanoyl-[acp]. Tetradecanoyl-[acp] + NAD+ <=> trans-Tetradec-2-enoyl-[acp] + NADH + H+ (R04966, EC 1.3.1.9). Catalysed by enoyl-[acyl-carrier protein] reductase I: fabI; enoyl-[acyl-carrier protein] reductase II: A265_01508. Alternatively: Tetradecanoyl-[acp] + NADP+ <=> trans-Tetradec-2-enoyl-[acp] + NADPH + H+ (R04967, EC 1.3.1.10). Catalysed by enoyl-[acyl-carrier protein] reductase I: fabI.
(25) Tetradecanoyl-[acp] + Malonyl-[acyl-carrier protein] <=> 3-Oxohexadecanoyl-[acp]. Tetradecanoyl-[acp] + Malonyl-[acyl-carrier protein] <=> 3-Oxohexadecanoyl-[acp] + CO2 + Acyl-carrier protein (R04968, EC 2.3.1.179). Catalysed by 3-oxoacyl-[acyl-carrier-protein] synthase II: fabF.
(26) 3-Oxohexadecanoyl-[acp] <=> (3R)-3-Hydroxypalmitoyl-[acyl-carrier protein]. (3R)-3-Hydroxypalmitoyl-[acyl-carrier protein] + NADP+ <=> 3-Oxohexadecanoyl-[acp] + NADPH + H+ (R04543, EC 1.1.1.100). Catalysed by 3-oxoacyl-[acyl-carrier protein] reductase: A265_00112, A265_00501.
(27) (3R)-3-Hydroxypalmitoyl-[acyl-carrier protein] <=> trans-Hexadec-2-enoyl-[acp]. (3R)-3-Hydroxypalmitoyl-[acyl-carrier protein] <=> trans-Hexadec-2-enoyl-[acp] + H2O (R04544, EC 4.2.1.59). Catalysed by 3-hydroxyacyl-[acyl-carrier-protein] dehydratase: fabZ.
(28) trans-Hexadec-2-enoyl-[acp] <=> Hexadecanoyl-[acp]. Hexadecanoyl-[acp] + NAD+ <=> trans-Hexadec-2-enoyl-[acp] + NADH + H+ (R04969, EC 1.3.1.9). Catalysed by enoyl-[acyl-carrier protein] reductase I: fabI; enoyl-[acyl-carrier protein] reductase II: A265_01508. Alternatively: Hexadecanoyl-[acp] + NADP+ <=> trans-Hexadec-2-enoyl-[acp] + NADPH + H+ (R04970, EC 1.3.1.10). Catalysed by enoyl-[acyl-carrier protein] reductase I: fabI.

Valine/isoleucine biosynthesis, pyruvate => valine / 2-oxobutanoate => isoleucine (module M00019, complete in this genome)
(1) Pyruvate <=> (S)-2-Acetolactate. (S)-2-Acetolactate + CO2 <=> 2 Pyruvate (R00226, EC 2.2.1.6). Catalysed by acetolactate synthase I/II/III large subunit: ilvI (A265_00192), budB (A265_00599); acetolactate synthase I/III small subunit: ilvH (A265_00191).
(2) (S)-2-Acetolactate <=> 3-Hydroxy-3-methyl-2-oxobutanoic acid (R05071, EC 1.1.1.86). Catalysed by ketol-acid reductoisomerase: ilvC (A265_00190).
(3) 3-Hydroxy-3-methyl-2-oxobutanoic acid => (R)-2,3-Dihydroxy-3-methylbutanoate. (R)-2,3-Dihydroxy-3-methylbutanoate + NADP+ <=> 3-Hydroxy-3-methyl-2-oxobutanoic acid + NADPH + H+ (R04440, EC 1.1.1.86). Catalysed by ketol-acid reductoisomerase: ilvC.
* Alternative to steps 2-3: (S)-2-Acetolactate => (R)-2,3-Dihydroxy-3-methylbutanoate. (R)-2,3-Dihydroxy-3-methylbutanoate + NADP+ <=> (S)-2-Acetolactate + NADPH + H+ (R04439, EC 1.1.1.86). Catalysed by ketol-acid reductoisomerase: ilvC.
(4) (R)-2,3-Dihydroxy-3-methylbutanoate <=> 3-Methyl-2-oxobutanoic acid. (R)-2,3-Dihydroxy-3-methylbutanoate <=> 3-Methyl-2-oxobutanoic acid + H2O (R04441, EC 4.2.1.9). Catalysed by dihydroxy-acid dehydratase: A265_01383.
(5) 3-Methyl-2-oxobutanoic acid <=> L-Valine. L-Valine + 2-Oxoglutarate <=> 3-Methyl-2-oxobutanoic acid + L-Glutamate (R01214, EC 2.6.1.42). Catalysed by branched-chain amino acid aminotransferase: ilvE (A265_00398), pabC (A265_01115).
(6) New starting compound: 2-Oxobutanoate <=> (S)-2-Aceto-2-hydroxybutanoate. Pyruvate + 2-Oxobutanoate <=> (S)-2-Aceto-2-hydroxybutanoate + CO2 (R08648, EC 2.2.1.6). Catalysed by acetolactate synthase I/II/III large subunit: ilvI, budB; acetolactate synthase I/III small subunit: ilvH.
(7) (S)-2-Aceto-2-hydroxybutanoate <=> (R)-3-Hydroxy-3-methyl-2-oxopentanoate (R05069, EC 1.1.1.86). Catalysed by ketol-acid reductoisomerase: ilvC.
(8) (R)-3-Hydroxy-3-methyl-2-oxopentanoate => (R)-2,3-Dihydroxy-3-methylpentanoate. (R)-2,3-Dihydroxy-3-methylpentanoate + NADP+ <=> (R)-3-Hydroxy-3-methyl-2-oxopentanoate + NADPH + H+ (R05068, EC 1.1.1.86). Catalysed by ketol-acid reductoisomerase: ilvC.
(9) (R)-2,3-Dihydroxy-3-methylpentanoate <=> (S)-3-Methyl-2-oxopentanoic acid. (R)-2,3-Dihydroxy-3-methylpentanoate <=> (S)-3-Methyl-2-oxopentanoic acid + H2O (R05070, EC 4.2.1.9). Catalysed by dihydroxy-acid dehydratase: A265_01383.
(10) (S)-3-Methyl-2-oxopentanoic acid <=> L-Isoleucine. L-Isoleucine + 2-Oxoglutarate <=> (S)-3-Methyl-2-oxopentanoic acid + L-Glutamate (R02199, EC 2.6.1.42). Catalysed by branched-chain amino acid aminotransferase: ilvE, pabC.

De novo purine biosynthesis, PRPP + glutamine => IMP (module M00048, complete in this genome)
(1) 5-Phospho-alpha-D-ribose 1-diphosphate + L-Glutamine <=> 5-Phosphoribosylamine. 5-Phosphoribosylamine + Diphosphate + L-Glutamate <=> L-Glutamine + 5-Phospho-alpha-D-ribose 1-diphosphate + H2O (R01072, EC 2.4.2.14). Catalysed by amidophosphoribosyltransferase: purF (A265_01599).
(2) 5-Phosphoribosylamine <=> 5'-Phosphoribosylglycinamide. ATP + 5-Phosphoribosylamine + Glycine <=> ADP + Orthophosphate + 5'-Phosphoribosylglycinamide (R04144, EC 6.3.4.13). Catalysed by phosphoribosylamine---glycine ligase: purD (A265_00951).
(3) 5'-Phosphoribosylglycinamide <=> 5'-Phosphoribosyl-N-formylglycinamide. 10-Formyltetrahydrofolate + 5'-Phosphoribosylglycinamide <=> Tetrahydrofolate + 5'-Phosphoribosyl-N-formylglycinamide (R04325, EC 2.1.2.2). Catalysed by phosphoribosylglycinamide formyltransferase 1: purN (A265_00581).
(4) 5'-Phosphoribosyl-N-formylglycinamide <=> 2-(Formamido)-N1-(5'-phosphoribosyl)acetamidine. ATP + 5'-Phosphoribosyl-N-formylglycinamide + L-Glutamine + H2O <=> ADP + Orthophosphate + 2-(Formamido)-N1-(5'-phosphoribosyl)acetamidine + L-Glutamate (R04463, EC 6.3.5.3). Catalysed by phosphoribosylformylglycinamidine synthase subunit PurS: yexA (A265_01618); phosphoribosylformylglycinamidine synthase subunit PurQ / glutaminase: purQ (A265_01617); phosphoribosylformylglycinamidine synthase subunit PurL: purL (A265_00482).
(5) 2-(Formamido)-N1-(5'-phosphoribosyl)acetamidine <=> Aminoimidazole ribotide. ATP + 2-(Formamido)-N1-(5'-phosphoribosyl)acetamidine <=> ADP + Orthophosphate + Aminoimidazole ribotide (R04208, EC 6.3.3.1). Catalysed by phosphoribosylformylglycinamidine cyclo-ligase: purM (A265_00580).
(6) Aminoimidazole ribotide <=> 5-Carboxyamino-1-(5-phospho-D-ribosyl)imidazole. ATP + Aminoimidazole ribotide + HCO3- <=> ADP + Orthophosphate + 5-Carboxyamino-1-(5-phospho-D-ribosyl)imidazole (R07404, EC 6.3.4.18). Catalysed by 5-(carboxyamino)imidazole ribonucleotide synthase: purK (A265_01708).
(7) 5-Carboxyamino-1-(5-phospho-D-ribosyl)imidazole <=> 1-(5-Phospho-D-ribosyl)-5-amino-4-imidazolecarboxylate (R07405, EC 5.4.99.18). Catalysed by 5-(carboxyamino)imidazole ribonucleotide mutase: purE (A265_01709).
(8) 1-(5-Phospho-D-ribosyl)-5-amino-4-imidazolecarboxylate <=> 1-(5'-Phosphoribosyl)-5-amino-4-(N-succinocarboxamide)-imidazole. ATP + 1-(5-Phospho-D-ribosyl)-5-amino-4-imidazolecarboxylate + L-Aspartate <=> ADP + Orthophosphate + 1-(5'-Phosphoribosyl)-5-amino-4-(N-succinocarboxamide)-imidazole (R04591, EC 6.3.2.6). Catalysed by phosphoribosylaminoimidazole-succinocarboxamide synthase: purC (A265_00271).
(9) 1-(5'-Phosphoribosyl)-5-amino-4-(N-succinocarboxamide)-imidazole <=> 1-(5'-Phosphoribosyl)-5-amino-4-imidazolecarboxamide. 1-(5'-Phosphoribosyl)-5-amino-4-(N-succinocarboxamide)-imidazole <=> Fumarate + 1-(5'-Phosphoribosyl)-5-amino-4-imidazolecarboxamide (R04559, EC 4.3.2.2). Catalysed by adenylosuccinate lyase: purB (A265_00623).
(10) 1-(5'-Phosphoribosyl)-5-amino-4-imidazolecarboxamide <=> 1-(5'-Phosphoribosyl)-5-formamido-4-imidazolecarboxamide. 10-Formyltetrahydrofolate + 1-(5'-Phosphoribosyl)-5-amino-4-imidazolecarboxamide <=> Tetrahydrofolate + 1-(5'-Phosphoribosyl)-5-formamido-4-imidazolecarboxamide (R04560, EC 2.1.2.3). Catalysed by phosphoribosylaminoimidazolecarboxamide formyltransferase / IMP cyclohydrolase: purH (A265_01181).
(11) 1-(5'-Phosphoribosyl)-5-formamido-4-imidazolecarboxamide <=> IMP. IMP + H2O <=> 1-(5'-Phosphoribosyl)-5-formamido-4-imidazolecarboxamide (R01127, EC 3.5.4.10). Catalysed by phosphoribosylaminoimidazolecarboxamide formyltransferase / IMP cyclohydrolase: purH.

Histidine biosynthesis, PRPP => histidine (module M00026, complete in this genome)
(1) 5-Phospho-alpha-D-ribose 1-diphosphate <=> 1-(5-Phospho-D-ribosyl)-ATP. 1-(5-Phospho-D-ribosyl)-ATP + Diphosphate <=> ATP + 5-Phospho-alpha-D-ribose 1-diphosphate (R01071, EC 2.4.2.17). Catalysed by ATP phosphoribosyltransferase: hisG (A265_01605); ATP phosphoribosyltransferase regulatory subunit: hisZ (A265_01475).
(2) 1-(5-Phospho-D-ribosyl)-ATP <=> Phosphoribosyl-AMP. 1-(5-Phospho-D-ribosyl)-ATP + H2O <=> Phosphoribosyl-AMP + Diphosphate (R04035, EC 3.6.1.31). Catalysed by phosphoribosyl-ATP pyrophosphohydrolase: hisE (A265_01646).
(3) Phosphoribosyl-AMP <=> 5-(5-Phospho-D-ribosylaminoformimino)-1-(5-phosphoribosyl)-imidazole-4-carboxamide. Phosphoribosyl-AMP + H2O <=> 5-(5-Phospho-D-ribosylaminoformimino)-1-(5-phosphoribosyl)-imidazole-4-carboxamide (R04037, EC 3.5.4.19). Catalysed by phosphoribosyl-AMP cyclohydrolase: A265_00156.
(4) 5-(5-Phospho-D-ribosylaminoformimino)-1-(5-phosphoribosyl)-imidazole-4-carboxamide <=> N-(5'-Phospho-D-1'-ribulosylformimino)-5-amino-1-(5''-phospho-D-ribosyl)-4-imidazolecarboxamide (R04640, EC 5.3.1.16). Catalysed by phosphoribosylformimino-5-aminoimidazole carboxamide ribotide isomerase: hisA (A265_01644).
(5) N-(5'-Phospho-D-1'-ribulosylformimino)-5-amino-1-(5''-phospho-D-ribosyl)-4-imidazolecarboxamide <=> D-erythro-1-(Imidazol-4-yl)glycerol 3-phosphate. N-(5'-Phospho-D-1'-ribulosylformimino)-5-amino-1-(5''-phospho-D-ribosyl)-4-imidazolecarboxamide + L-Glutamine <=> D-erythro-1-(Imidazol-4-yl)glycerol 3-phosphate + 1-(5'-Phosphoribosyl)-5-amino-4-imidazolecarboxamide + L-Glutamate (R04558, EC 4.3.2.10). Catalysed by imidazole glycerol-phosphate synthase subunit HisF: hisF (A265_01645); imidazole glycerol-phosphate synthase subunit HisH: hisH1 (A265_01643).
(6) D-erythro-1-(Imidazol-4-yl)glycerol 3-phosphate <=> 3-(Imidazol-4-yl)-2-oxopropyl phosphate. D-erythro-1-(Imidazol-4-yl)glycerol 3-phosphate <=> 3-(Imidazol-4-yl)-2-oxopropyl phosphate + H2O (R03457, EC 4.2.1.19). Catalysed by imidazoleglycerol-phosphate dehydratase: hisB (A265_01642).
(7) 3-(Imidazol-4-yl)-2-oxopropyl phosphate <=> L-Histidinol phosphate. L-Histidinol phosphate + 2-Oxoglutarate <=> 3-(Imidazol-4-yl)-2-oxopropyl phosphate + L-Glutamate (R03243, EC 2.6.1.9). Catalysed by histidinol-phosphate aminotransferase: hisC2 (A265_00710), A265_00844, hisC (A265_01205).
(8) L-Histidinol phosphate <=> L-Histidinol. L-Histidinol phosphate + H2O <=> L-Histidinol + Orthophosphate (R03013, EC 3.1.3.15). Catalysed by histidinol-phosphatase: hisN (A265_01629).
(9) L-Histidinol <=> L-Histidinal. L-Histidinol + NAD+ <=> L-Histidinal + NADH + H+ (R03012, EC 1.1.1.23). Catalysed by histidinol dehydrogenase: hisD (A265_01604).
(10) L-Histidinal <=> L-Histidine. L-Histidinal + H2O + NAD+ <=> L-Histidine + NADH + H+ (R01163, EC 1.1.1.23). Catalysed by histidinol dehydrogenase: hisD.

Lysine biosynthesis, succinyl-DAP pathway, aspartate => lysine (module M00016, complete in this genome)
(1) L-Aspartate <=> 4-Phospho-L-aspartate. ATP + L-Aspartate <=> ADP + 4-Phospho-L-aspartate (R00480, EC 2.7.2.4). Catalysed by aspartate kinase: lysC (A265_01507).
(2) 4-Phospho-L-aspartate <=> L-Aspartate 4-semialdehyde. L-Aspartate 4-semialdehyde + Orthophosphate + NADP+ <=> 4-Phospho-L-aspartate + NADPH + H+ (R02291, EC 1.2.1.11). Catalysed by aspartate-semialdehyde dehydrogenase: asd2 (A265_01720).
(3) L-Aspartate 4-semialdehyde <=> (2S,4S)-4-Hydroxy-2,3,4,5-tetrahydrodipicolinate. L-Aspartate 4-semialdehyde + Pyruvate <=> (2S,4S)-4-Hydroxy-2,3,4,5-tetrahydrodipicolinate + H2O (R10147, EC 4.3.3.7). Catalysed by 4-hydroxy-tetrahydrodipicolinate synthase: mosA (A265_00570), dapA (A265_01328).
(4) (2S,4S)-4-Hydroxy-2,3,4,5-tetrahydrodipicolinate <=> 2,3,4,5-Tetrahydrodipicolinate. 2,3,4,5-Tetrahydrodipicolinate + NAD+ + H2O <=> (2S,4S)-4-Hydroxy-2,3,4,5-tetrahydrodipicolinate + NADH + H+ (R04198, EC 1.17.1.8). Catalysed by 4-hydroxy-tetrahydrodipicolinate reductase: dapB (A265_00582). Alternatively: 2,3,4,5-Tetrahydrodipicolinate + NADP+ + H2O <=> (2S,4S)-4-Hydroxy-2,3,4,5-tetrahydrodipicolinate + NADPH + H+ (R04199, EC 1.17.1.8). Catalysed by 4-hydroxy-tetrahydrodipicolinate reductase: dapB.
(5) 2,3,4,5-Tetrahydrodipicolinate <=> N-Succinyl-2-L-amino-6-oxoheptanedioate. Succinyl-CoA + 2,3,4,5-Tetrahydrodipicolinate + H2O <=> CoA + N-Succinyl-2-L-amino-6-oxoheptanedioate (R04365, EC 2.3.1.117). Catalysed by 2,3,4,5-tetrahydropyridine-2,6-dicarboxylate N-succinyltransferase: dapD (A265_00835).
(6) N-Succinyl-2-L-amino-6-oxoheptanedioate <=> N-Succinyl-LL-2,6-diaminoheptanedioate. N-Succinyl-LL-2,6-diaminoheptanedioate + 2-Oxoglutarate <=> N-Succinyl-2-L-amino-6-oxoheptanedioate + L-Glutamate (R04475, EC 2.6.1.17). Catalysed by acetylornithine/N-succinyldiaminopimelate aminotransferase: argD (A265_00856).
(7) N-Succinyl-LL-2,6-diaminoheptanedioate <=> LL-2,6-Diaminoheptanedioate. N-Succinyl-LL-2,6-diaminoheptanedioate + H2O <=> Succinate + LL-2,6-Diaminoheptanedioate (R02734, EC 3.5.1.18). Catalysed by succinyl-diaminopimelate desuccinylase: dapE (A265_01528).
(8) LL-2,6-Diaminoheptanedioate <=> meso-2,6-Diaminoheptanedioate (R02735, EC 5.1.1.7). Catalysed by diaminopimelate epimerase: dapF (A265_00252).
(9) meso-2,6-Diaminoheptanedioate <=> L-Lysine. meso-2,6-Diaminoheptanedioate <=> L-Lysine + CO2 (R00451, EC 4.1.1.20). Catalysed by diaminopimelate decarboxylase: lysA (A265_01402).

Pimeloyl-ACP biosynthesis, BioC-BioH pathway, malonyl-ACP => pimeloyl-ACP (module M00572, complete in this genome)
(1) Malonyl-[acyl-carrier protein] <=> Malonyl-[acp] methyl ester. S-Adenosyl-L-methionine + Malonyl-[acyl-carrier protein] <=> S-Adenosyl-L-homocysteine + Malonyl-[acp] methyl ester (R09543, EC 2.1.1.197). Catalysed by malonyl-CoA O-methyltransferase: bioD1 (A265_01255).
(2) Malonyl-[acp] methyl ester <=> 3-Ketoglutaryl-[acp] methyl ester. Malonyl-[acp] methyl ester + Malonyl-[acyl-carrier protein] <=> 3-Ketoglutaryl-[acp] methyl ester + CO2 + Acyl-carrier protein (R10115, EC 2.3.1.179). Catalysed by 3-oxoacyl-[acyl-carrier-protein] synthase II: fabF.
(3) 3-Ketoglutaryl-[acp] methyl ester <=> 3-Hydroxyglutaryl-[acp] methyl ester. 3-Ketoglutaryl-[acp] methyl ester + NADPH + H+ <=> 3-Hydroxyglutaryl-[acp] methyl ester + NADP+ (R10116, EC 1.1.1.100). Catalysed by 3-oxoacyl-[acyl-carrier protein] reductase: A265_00112, A265_00501.
(4) 3-Hydroxyglutaryl-[acp] methyl ester <=> Enoylglutaryl-[acp] methyl ester. 3-Hydroxyglutaryl-[acp] methyl ester <=> Enoylglutaryl-[acp] methyl ester + H2O (R10117, EC 4.2.1.59). Catalysed by 3-hydroxyacyl-[acyl-carrier-protein] dehydratase: fabZ.
(5) Enoylglutaryl-[acp] methyl ester <=> Glutaryl-[acp] methyl ester. Enoylglutaryl-[acp] methyl ester + NADPH + H+ <=> Glutaryl-[acp] methyl ester + NADP+ (R10118, EC 1.3.1.10). Catalysed by enoyl-[acyl-carrier protein] reductase I: fabI.
(6) Glutaryl-[acp] methyl ester <=> 3-Ketopimeloyl-[acp] methyl ester. Glutaryl-[acp] methyl ester + Malonyl-[acyl-carrier protein] <=> 3-Ketopimeloyl-[acp] methyl ester + CO2 + Acyl-carrier protein (R10119, EC 2.3.1.179). Catalysed by 3-oxoacyl-[acyl-carrier-protein] synthase II: fabF.
(7) 3-Ketopimeloyl-[acp] methyl ester <=> 3-Hydroxypimeloyl-[acp] methyl ester. 3-Ketopimeloyl-[acp] methyl ester + NADPH + H+ <=> 3-Hydroxypimeloyl-[acp] methyl ester + NADP+ (R10120, EC 1.1.1.100). Catalysed by 3-oxoacyl-[acyl-carrier protein] reductase: A265_00112, A265_00501.
(8) 3-Hydroxypimeloyl-[acp] methyl ester <=> Enoylpimeloyl-[acp] methyl ester. 3-Hydroxypimeloyl-[acp] methyl ester <=> Enoylpimeloyl-[acp] methyl ester + H2O (R10121, EC 4.2.1.59). Catalysed by 3-hydroxyacyl-[acyl-carrier-protein] dehydratase: fabZ.
(9) Enoylpimeloyl-[acp] methyl ester <=> Pimeloyl-[acyl-carrier protein] methyl ester. Enoylpimeloyl-[acp] methyl ester + NADPH + H+ <=> Pimeloyl-[acyl-carrier protein] methyl ester + NADP+ (R10122, EC 1.3.1.10). Catalysed by enoyl-[acyl-carrier protein] reductase I: fabI.
(10) Pimeloyl-[acyl-carrier protein] methyl ester <=> Pimeloyl-[acyl-carrier protein]. Pimeloyl-[acyl-carrier protein] methyl ester + H2O <=> Pimeloyl-[acyl-carrier protein] + Methanol (R09725, EC 3.1.1.85). Catalysed by pimeloyl-[acyl-carrier protein] methyl ester esterase: A265_01254.

PreQ1 biosynthesis, GTP => 7-Aminomethyl-7-deazaguanine (module M00988, complete in this genome)
(1) GTP <=> Formamidopyrimidine nucleoside triphosphate. GTP + H2O <=> Formamidopyrimidine nucleoside triphosphate (R00428, EC 3.5.4.16). Catalysed by GTP cyclohydrolase IA: folE (A265_00106).
(2) Formamidopyrimidine nucleoside triphosphate <=> 2,5-Diaminopyrimidine nucleoside triphosphate. Formamidopyrimidine nucleoside triphosphate + H2O <=> 2,5-Diaminopyrimidine nucleoside triphosphate + Formate (R05046, EC 3.5.4.16). Catalysed by GTP cyclohydrolase IA: folE.
(3) 2,5-Diaminopyrimidine nucleoside triphosphate <=> 2,5-Diamino-6-(5'-triphosphoryl-3',4'-trihydroxy-2'-oxopentyl)-amino-4-oxopyrimidine (R05048, EC 3.5.4.16). Catalysed by GTP cyclohydrolase IA: folE.
(4) 2,5-Diamino-6-(5'-triphosphoryl-3',4'-trihydroxy-2'-oxopentyl)-amino-4-oxopyrimidine <=> 7,8-Dihydroneopterin 3'-triphosphate. 7,8-Dihydroneopterin 3'-triphosphate + H2O <=> 2,5-Diamino-6-(5'-triphosphoryl-3',4'-trihydroxy-2'-oxopentyl)-amino-4-oxopyrimidine (R04639, EC 3.5.4.16). Catalysed by GTP cyclohydrolase IA: folE.
(5) 7,8-Dihydroneopterin 3'-triphosphate <=> 6-Carboxy-5,6,7,8-tetrahydropterin. 7,8-Dihydroneopterin 3'-triphosphate + H2O <=> 6-Carboxy-5,6,7,8-tetrahydropterin + Acetaldehyde + Triphosphate (R09959, EC 4.1.2.50). Catalysed by 6-pyruvoyltetrahydropterin/6-carboxytetrahydropterin synthase: queD (A265_00484).
(6) 6-Carboxy-5,6,7,8-tetrahydropterin <=> 7-Carboxy-7-carbaguanine. 6-Carboxy-5,6,7,8-tetrahydropterin <=> 7-Carboxy-7-carbaguanine + Ammonia (R10002, EC 4.3.99.3). Catalysed by 7-carboxy-7-deazaguanine synthase: A265_00051.
(7) 7-Carboxy-7-carbaguanine <=> 7-Cyano-7-carbaguanine. 2 ATP + Ammonia + 7-Carboxy-7-carbaguanine <=> 2 AMP + 2 Diphosphate + 7-Cyano-7-carbaguanine (R09978, EC 6.3.4.20). Catalysed by 7-cyano-7-deazaguanine synthase: queC (A265_00294).
(8) 7-Cyano-7-carbaguanine <=> 7-Aminomethyl-7-carbaguanine. 7-Aminomethyl-7-carbaguanine + 2 NADP+ <=> 7-Cyano-7-carbaguanine + 2 NADPH + 2 H+ (R07605, EC 1.7.1.13). Catalysed by 7-cyano-7-deazaguanine reductase: queF (A265_00929).

Shikimate pathway, phosphoenolpyruvate + erythrose-4P => chorismate (module M00022, complete in this genome)
(1) Phosphoenolpyruvate + D-Erythrose 4-phosphate <=> 2-Dehydro-3-deoxy-D-arabino-heptonate 7-phosphate. Phosphoenolpyruvate + D-Erythrose 4-phosphate + H2O <=> 2-Dehydro-3-deoxy-D-arabino-heptonate 7-phosphate + Orthophosphate (R01826, EC 2.5.1.54). Catalysed by 3-deoxy-7-phosphoheptulonate synthase: aroH (A265_01052).
(2) 2-Dehydro-3-deoxy-D-arabino-heptonate 7-phosphate <=> 3-Dehydroquinate. 2-Dehydro-3-deoxy-D-arabino-heptonate 7-phosphate <=> 3-Dehydroquinate + Orthophosphate (R03083, EC 4.2.3.4). Catalysed by 3-dehydroquinate synthase: aroB (A265_00681).
(3) 3-Dehydroquinate <=> 3-Dehydroshikimate. 3-Dehydroquinate <=> 3-Dehydroshikimate + H2O (R03084, EC 4.2.1.10). Catalysed by 3-dehydroquinate dehydratase II: aroQ (A265_00554).
(4) 3-Dehydroshikimate <=> Shikimate. Shikimate + NADP+ <=> 3-Dehydroshikimate + NADPH + H+ (R02413, EC 1.1.1.25). Catalysed by shikimate dehydrogenase: aroE (A265_01170).
(5) Shikimate <=> Shikimate 3-phosphate. ATP + Shikimate <=> ADP + Shikimate 3-phosphate (R02412, EC 2.7.1.71). Catalysed by shikimate kinase: aroK (A265_00680).
(6) Shikimate 3-phosphate <=> 5-O-(1-Carboxyvinyl)-3-phosphoshikimate. Phosphoenolpyruvate + Shikimate 3-phosphate <=> Orthophosphate + 5-O-(1-Carboxyvinyl)-3-phosphoshikimate (R03460, EC 2.5.1.19). Catalysed by 3-phosphoshikimate 1-carboxyvinyltransferase: aroA (A265_01379).
(7) 5-O-(1-Carboxyvinyl)-3-phosphoshikimate <=> Chorismate. 5-O-(1-Carboxyvinyl)-3-phosphoshikimate <=> Chorismate + Orthophosphate (R01714, EC 4.2.3.5). Catalysed by chorismate synthase: aroC (A265_01468).

Citrate cycle, first carbon oxidation, oxaloacetate => 2-oxoglutarate (module M00010, complete in this genome)
(1) Oxaloacetate + Acetyl-CoA <=> Citrate. Citrate + CoA <=> Acetyl-CoA + H2O + Oxaloacetate (R00351, EC 2.3.3.1). Catalysed by citrate synthase: aarA (A265_01233).
(2) Citrate <=> Isocitrate. Citrate <=> cis-Aconitate + H2O (R01325, EC 4.2.1.3). Catalysed by aconitate hydratase A / 2-methylisocitrate dehydratase: citB (A265_00727). Then: Isocitrate <=> cis-Aconitate + H2O (R01900, EC 4.2.1.3). Catalysed by aconitate hydratase A / 2-methylisocitrate dehydratase: citB. Alternatively: Citrate <=> Isocitrate (R01324, EC 4.2.1.3). Catalysed by aconitate hydratase A / 2-methylisocitrate dehydratase: citB.
(3) Isocitrate <=> 2-Oxoglutarate. Isocitrate + NADP+ <=> Oxalosuccinate + NADPH + H+ (R01899, EC 1.1.1.42). Catalysed by isocitrate dehydrogenase: icd (A265_00726). Then: Oxalosuccinate <=> 2-Oxoglutarate + CO2 (R00268, EC 1.1.1.42). Catalysed by isocitrate dehydrogenase: icd. Alternatively: Isocitrate + NADP+ <=> 2-Oxoglutarate + CO2 + NADPH + H+ (R00267, EC 1.1.1.42). Catalysed by isocitrate dehydrogenase: icd.

UDP-MurNAc biosynthesis, Fru-6P => UDP-MurNAc (module M00995, complete in this genome)
(1) D-Fructose 6-phosphate <=> D-Glucosamine 6-phosphate. L-Glutamine + D-Fructose 6-phosphate <=> L-Glutamate + D-Glucosamine 6-phosphate (R00768, EC 2.6.1.16). Catalysed by glutamine---fructose-6-phosphate transaminase (isomerizing): glmS (A265_01160).
(2) D-Glucosamine 6-phosphate <=> alpha-D-Glucosamine 1-phosphate. alpha-D-Glucosamine 1-phosphate <=> D-Glucosamine 6-phosphate (R02060, EC 5.4.2.10). Catalysed by phosphoglucosamine mutase: glmM (A265_00315).
(3) alpha-D-Glucosamine 1-phosphate <=> N-Acetyl-alpha-D-glucosamine 1-phosphate. Acetyl-CoA + alpha-D-Glucosamine 1-phosphate <=> CoA + N-Acetyl-alpha-D-glucosamine 1-phosphate (R05332, EC 2.3.1.157). Catalysed by bifunctional UDP-N-acetylglucosamine pyrophosphorylase / glucosamine-1-phosphate N-acetyltransferase: glmU (A265_00774).
(4) N-Acetyl-alpha-D-glucosamine 1-phosphate <=> UDP-N-acetyl-alpha-D-glucosamine. UTP + N-Acetyl-alpha-D-glucosamine 1-phosphate <=> Diphosphate + UDP-N-acetyl-alpha-D-glucosamine (R00416, EC 2.7.7.23). Catalysed by bifunctional UDP-N-acetylglucosamine pyrophosphorylase / glucosamine-1-phosphate N-acetyltransferase: glmU.
(5) UDP-N-acetyl-alpha-D-glucosamine <=> UDP-N-acetyl-3-(1-carboxyvinyl)-D-glucosamine. Phosphoenolpyruvate + UDP-N-acetyl-alpha-D-glucosamine <=> UDP-N-acetyl-3-(1-carboxyvinyl)-D-glucosamine + Orthophosphate (R00660, EC 2.5.1.7). Catalysed by UDP-N-acetylglucosamine 1-carboxyvinyltransferase: murA (A265_01437).
(6) UDP-N-acetyl-3-(1-carboxyvinyl)-D-glucosamine <=> UDP-N-acetylmuramate. UDP-N-acetylmuramate + NAD+ <=> UDP-N-acetyl-3-(1-carboxyvinyl)-D-glucosamine + NADH + H+ (R03191, EC 1.3.1.98). Catalysed by UDP-N-acetylmuramate dehydrogenase: murB (A265_00469). Alternatively: UDP-N-acetylmuramate + NADP+ <=> UDP-N-acetyl-3-(1-carboxyvinyl)-D-glucosamine + NADPH + H+ (R03192, EC 1.3.1.98). Catalysed by UDP-N-acetylmuramate dehydrogenase: murB.

Tryptophan biosynthesis, chorismate => tryptophan (module M00023, complete in this genome)
(1) Chorismate <=> Anthranilate. Chorismate + Ammonia <=> Anthranilate + Pyruvate + H2O (R00985, EC 4.1.3.27). Catalysed by anthranilate synthase component I: trpE (A265_00804); anthranilate synthase component II: trpG (A265_01036). Alternatively: Chorismate + L-Glutamine <=> Anthranilate + Pyruvate + L-Glutamate (R00986, EC 4.1.3.27). Catalysed by anthranilate synthase component I: trpE; anthranilate synthase component II: trpG.
(2) Anthranilate <=> N-(5-Phospho-D-ribosyl)anthranilate. N-(5-Phospho-D-ribosyl)anthranilate + Diphosphate <=> Anthranilate + 5-Phospho-alpha-D-ribose 1-diphosphate (R01073, EC 2.4.2.18). Catalysed by anthranilate phosphoribosyltransferase: trpD (A265_01037).
(3) N-(5-Phospho-D-ribosyl)anthranilate <=> 1-(2-Carboxyphenylamino)-1-deoxy-D-ribulose 5-phosphate (R03509, EC 5.3.1.24). Catalysed by phosphoribosylanthranilate isomerase: trpF (A265_00688).
